Metabolic pathways - Delftia acidovorans (part 5 of 9)
KEGG pathway dac01100
Organism: Delftia acidovorans (Prokaryotes > Bacteria > Betaproteobacteria > Delftia)
Derived from the reference map by orthology, which does not show that the pathway is active here.

NAD biosynthesis, aspartate => quinolinate => NAD (module M00115, partly present):
4) Nicotinate D-ribonucleotide <=> Deamino-NAD+. ATP + Nicotinate D-ribonucleotide <=> Diphosphate + Deamino-NAD+ (R03005, EC 2.7.7.1). Catalysed by bifunctional NMN adenylyltransferase/nudix hydrolase: Daci_5608.
5) Deamino-NAD+ <=> NAD+. ATP + Deamino-NAD+ + L-Glutamine + H2O <=> AMP + Diphosphate + NAD+ + L-Glutamate (R00257, EC 6.3.5.1). Catalysed by NAD+ synthase (glutamine-hydrolysing): Daci_4875, Daci_5607.

Phenylacetate degradation, phenylaxetate => acetyl-CoA/succinyl-CoA (module M00878, partly present):
1) Phenylacetic acid <=> Phenylacetyl-CoA. ATP + Phenylacetic acid + CoA <=> AMP + Diphosphate + Phenylacetyl-CoA (R02539, EC 6.2.1.30). Catalysed by phenylacetate-CoA ligase: Daci_0570, Daci_0809.
2) Phenylacetyl-CoA <=> 2-(1,2-Epoxy-1,2-dihydrophenyl)acetyl-CoA. Phenylacetyl-CoA + Oxygen + NADPH + H+ <=> 2-(1,2-Epoxy-1,2-dihydrophenyl)acetyl-CoA + H2O + NADP+ (R09838, EC 1.14.13.149). Catalysed by ring-1,2-phenylacetyl-CoA epoxidase subunit PaaA: Daci_0810; ring-1,2-phenylacetyl-CoA epoxidase subunit PaaB: Daci_0811; ring-1,2-phenylacetyl-CoA epoxidase subunit PaaC: Daci_0812; ring-1,2-phenylacetyl-CoA epoxidase subunit PaaD: Daci_0813; ring-1,2-phenylacetyl-CoA epoxidase subunit PaaE: Daci_0814.
3) 2-(1,2-Epoxy-1,2-dihydrophenyl)acetyl-CoA <=> 2-Oxepin-2(3H)-ylideneacetyl-CoA (R09837, EC 5.3.3.18). Catalysed by 2-(1,2-epoxy-1,2-dihydrophenyl)acetyl-CoA isomerase: Daci_0194, Daci_0568, Daci_4822.
4) 2-Oxepin-2(3H)-ylideneacetyl-CoA <=> 3-Oxo-5,6-dehydrosuberyl-CoA semialdehyde. Reaction R09836. No gene is listed for this step.
5) 3-Oxo-5,6-dehydrosuberyl-CoA semialdehyde <=> 3-Oxo-5,6-dehydrosuberyl-CoA. Reaction R09820. No gene is listed for this step.
6) 3-Oxo-5,6-dehydrosuberyl-CoA <=> 5-Carboxy-2-pentenoyl-CoA. 3-Oxo-5,6-dehydrosuberyl-CoA + CoA <=> 5-Carboxy-2-pentenoyl-CoA + Acetyl-CoA (R09839, EC 2.3.1.223). Catalysed by 2-(1,2-epoxy-1,2-dihydrophenyl)acetyl-CoA isomerase: Daci_0194, Daci_0568, Daci_4822.
7) 5-Carboxy-2-pentenoyl-CoA <=> (3S)-3-Hydroxyadipyl-CoA. 5-Carboxy-2-pentenoyl-CoA + H2O <=> (3S)-3-Hydroxyadipyl-CoA (R06942, EC 4.2.1.17). Catalysed by enoyl-CoA hydratase: Daci_1529.
8) (3S)-3-Hydroxyadipyl-CoA <=> 3-Oxoadipyl-CoA. (3S)-3-Hydroxyadipyl-CoA + NAD+ <=> 3-Oxoadipyl-CoA + NADH + H+ (R06941, EC 1.1.1.157). Catalysed by 3-hydroxybutyryl-CoA dehydrogenase: Daci_1198, Daci_3288, Daci_5966.
9) 3-Oxoadipyl-CoA <=> Succinyl-CoA. Succinyl-CoA + Acetyl-CoA <=> CoA + 3-Oxoadipyl-CoA (R00829, EC 2.3.1.16). Catalysed by acetyl-CoA acyltransferase: Daci_1394, Daci_3314, Daci_4817, Daci_0695, Daci_1340.

De novo pyrimidine biosynthesis, glutamine (+ PRPP) => UMP (module M00051, partly present):
1) L-Glutamine <=> Carbamoyl phosphate. 2 ATP + L-Glutamine + HCO3- + H2O <=> 2 ADP + Orthophosphate + L-Glutamate + Carbamoyl phosphate (R00575, EC 6.3.5.5). Catalysed by carbamoyl-phosphate synthase large subunit: Daci_4931; carbamoyl-phosphate synthase small subunit: Daci_4932.
2) Carbamoyl phosphate <=> N-Carbamoyl-L-aspartate. Carbamoyl phosphate + L-Aspartate <=> Orthophosphate + N-Carbamoyl-L-aspartate (R01397, EC 2.1.3.2). Catalysed by aspartate carbamoyltransferase catalytic subunit: Daci_1581.
3) N-Carbamoyl-L-aspartate <=> (S)-Dihydroorotate. (S)-Dihydroorotate + H2O <=> N-Carbamoyl-L-aspartate (R01993, EC 3.5.2.3). Catalysed by dihydroorotase: Daci_1385, Daci_1582.
4) (S)-Dihydroorotate <=> Orotate. (S)-Dihydroorotate + Quinone <=> Orotate + Hydroquinone (R01868, EC 1.3.5.2). Catalysed by dihydroorotate dehydrogenase: Daci_3988.
5) Orotate + 5-Phospho-alpha-D-ribose 1-diphosphate <=> Orotidine 5'-phosphate. Orotidine 5'-phosphate + Diphosphate <=> Orotate + 5-Phospho-alpha-D-ribose 1-diphosphate (R01870, EC 2.4.2.10). Catalysed by orotate phosphoribosyltransferase: Daci_0340.
6) Orotidine 5'-phosphate <=> UMP. Orotidine 5'-phosphate <=> UMP + CO2 (R00965, EC 4.1.1.23). Catalysed by orotidine-5'-phosphate decarboxylase: Daci_0824.

Leucine degradation, leucine => acetoacetate + acetyl-CoA (module M00036, partly present):
1) L-Leucine <=> 4-Methyl-2-oxopentanoate. L-Leucine + 2-Oxoglutarate <=> 4-Methyl-2-oxopentanoate + L-Glutamate (R01090, EC 2.6.1.42). Catalysed by branched-chain amino acid aminotransferase: Daci_0316.
2) 4-Methyl-2-oxopentanoate + Enzyme N6-(lipoyl)lysine => [Dihydrolipoyllysine-residue (2-methylpropanoyl)transferase] S-(3-methylbutanoyl)dihydrolipoyllysine. Reaction R07601 then R07602. No gene is listed for this step.
3) [Dihydrolipoyllysine-residue (2-methylpropanoyl)transferase] S-(3-methylbutanoyl)dihydrolipoyllysine <=> 3-Methylbutanoyl-CoA + Enzyme N6-(dihydrolipoyl)lysine. Reaction R04097. No gene is listed for this step.
4) Enzyme N6-(dihydrolipoyl)lysine <=> Enzyme N6-(lipoyl)lysine. Reaction R07618 (Daci_3495, Daci_3978, Daci_4018), as in step 6 of module M00009.
5) From the product of step 3: 3-Methylbutanoyl-CoA <=> 3-Methylcrotonyl-CoA. 3-Methylbutanoyl-CoA + FAD <=> 3-Methylcrotonyl-CoA + FADH2 (R04095, EC 1.3.8.4, 1.3.8.7). Catalysed by acyl-CoA dehydrogenase: Daci_0089, Daci_0198, Daci_2935, Daci_3285, Daci_3675, Daci_4469; isovaleryl-CoA dehydrogenase: Daci_5991.
6) 3-Methylcrotonyl-CoA <=> 3-Methylglutaconyl-CoA. ATP + 3-Methylcrotonyl-CoA + HCO3- <=> ADP + Orthophosphate + 3-Methylglutaconyl-CoA (R04138, EC 6.4.1.4). Catalysed by 3-methylcrotonyl-CoA carboxylase alpha subunit: Daci_5970; 3-methylcrotonyl-CoA carboxylase beta subunit: Daci_5973.
7) 3-Methylglutaconyl-CoA <=> (S)-3-Hydroxy-3-methylglutaryl-CoA. (S)-3-Hydroxy-3-methylglutaryl-CoA <=> 3-Methylglutaconyl-CoA + H2O (R02085, EC 4.2.1.18). Catalysed by methylglutaconyl-CoA hydratase: Daci_5972.
8) (S)-3-Hydroxy-3-methylglutaryl-CoA <=> Acetoacetate. (S)-3-Hydroxy-3-methylglutaryl-CoA <=> Acetyl-CoA + Acetoacetate (R01360, EC 4.1.3.4). Catalysed by hydroxymethylglutaryl-CoA lyase: Daci_2875, Daci_2967, Daci_3137, Daci_5964.

NAD biosynthesis, tryptophan => quinolinate => NAD (module M00912, partly present):
1) L-Tryptophan <=> L-Formylkynurenine. L-Tryptophan + Oxygen <=> L-Formylkynurenine (R00678, EC 1.13.11.11). Catalysed by tryptophan 2,3-dioxygenase: Daci_2161, Daci_2170.
2) L-Formylkynurenine <=> L-Kynurenine. L-Formylkynurenine + H2O <=> Formate + L-Kynurenine (R01959, EC 3.5.1.9). Catalysed by arylformamidase: Daci_2165.
3) L-Kynurenine <=> 3-Hydroxy-L-kynurenine. Reaction R01960. No gene is listed for this step.
4) 3-Hydroxy-L-kynurenine <=> 3-Hydroxyanthranilate. 3-Hydroxy-L-kynurenine + H2O <=> 3-Hydroxyanthranilate + L-Alanine (R02668, EC 3.7.1.3). Catalysed by kynureninase: Daci_2164.
5) 3-Hydroxyanthranilate <=> 2-Amino-3-carboxymuconate semialdehyde. Reaction R02665. No gene is listed for this step.
6) 2-Amino-3-carboxymuconate semialdehyde <=> Quinolinate. Quinolinate + H2O <=> 2-Amino-3-carboxymuconate semialdehyde (R04293). Non-enzymatic.
7) Quinolinate <=> Nicotinate D-ribonucleotide. Reaction R03348 (Daci_1541), as in step 3 of module M00115.
8) Nicotinate D-ribonucleotide <=> Deamino-NAD+. Reaction R03005 (Daci_5608), as in step 4 of module M00115.
9) Deamino-NAD+ <=> NAD+. Reaction R00257 (Daci_4875, Daci_5607), as in step 5 of module M00115.

Thiamine biosynthesis, prokaryotes, AIR (+ DXP/glycine) => TMP/TPP (module M00895, partly present):
1) Sulfur-carrier protein <=> Adenylyl-[sulfur-carrier protein]. Reaction R07459. No gene is listed for this step.
2) Adenylyl-[sulfur-carrier protein] <=> Thiocarboxy-[sulfur-carrier protein]. Reaction R07461. No gene is listed for this step.
3) New starting compound: Glycine <=> Iminoglycine. Glycine + Oxygen <=> Iminoglycine + Hydrogen peroxide (R07463, EC 1.4.3.19). Catalysed by glycine oxidase: Daci_3293.
4) 1-Deoxy-D-xylulose 5-phosphate + Iminoglycine + Thiocarboxy-[sulfur-carrier protein] <=> 2-[(2R,5Z)-2-Carboxy-4-methylthiazol-5(2H)-ylidene]ethyl phosphate. 1-Deoxy-D-xylulose 5-phosphate + Iminoglycine + Thiocarboxy-[sulfur-carrier protein] <=> 2-[(2R,5Z)-2-Carboxy-4-methylthiazol-5(2H)-ylidene]ethyl phosphate + Sulfur-carrier protein + 2 H2O (R10247, EC 2.8.1.10). Catalysed by thiazole synthase: Daci_3291.
5) 2-[(2R,5Z)-2-Carboxy-4-methylthiazol-5(2H)-ylidene]ethyl phosphate <=> 2-(2-Carboxy-4-methylthiazol-5-yl)ethyl phosphate. Reaction R09977. No gene is listed for this step.
6) New starting compound: Aminoimidazole ribotide <=> 4-Amino-2-methyl-5-(phosphooxymethyl)pyrimidine. Aminoimidazole ribotide + S-Adenosyl-L-methionine <=> 4-Amino-2-methyl-5-(phosphooxymethyl)pyrimidine + 5'-Deoxyadenosine + L-Methionine + Formate + CO (R03472, EC 4.1.99.17). Catalysed by phosphomethylpyrimidine synthase: Daci_2313.
7) 4-Amino-2-methyl-5-(phosphooxymethyl)pyrimidine <=> 4-Amino-5-hydroxymethyl-2-methylpyrimidine diphosphate. ATP + 4-Amino-2-methyl-5-(phosphooxymethyl)pyrimidine <=> ADP + 4-Amino-5-hydroxymethyl-2-methylpyrimidine diphosphate (R04509, EC 2.7.4.7). Catalysed by hydroxymethylpyrimidine/phosphomethylpyrimidine kinase: Daci_1570, Daci_3294.
8) 4-Amino-5-hydroxymethyl-2-methylpyrimidine diphosphate + 2-(2-Carboxy-4-methylthiazol-5-yl)ethyl phosphate <=> Thiamin monophosphate. 4-Amino-5-hydroxymethyl-2-methylpyrimidine diphosphate + 2-(2-Carboxy-4-methylthiazol-5-yl)ethyl phosphate <=> Thiamin monophosphate + Diphosphate + CO2 (R10712, EC 2.5.1.3). Catalysed by thiamine-phosphate pyrophosphorylase: Daci_3290.
9) Thiamin monophosphate <=> Thiamin diphosphate. ATP + Thiamin monophosphate <=> ADP + Thiamin diphosphate (R00617, EC 2.7.4.16). Catalysed by thiamine-monophosphate kinase: Daci_0711.

Ubiquinone biosynthesis, prokaryotes, chorismate (+ polyprenyl-PP) => ubiquinol (module M00117, partly present):
1) Chorismate <=> 4-Hydroxybenzoate. Reaction R01302. No gene is listed for this step.
2) 4-Hydroxybenzoate + all-trans-Polyprenyl diphosphate <=> 4-Hydroxy-3-polyprenylbenzoate. all-trans-Polyprenyl diphosphate + 4-Hydroxybenzoate <=> 4-Hydroxy-3-polyprenylbenzoate + Diphosphate (R05000, EC 2.5.1.39). Catalysed by 4-hydroxybenzoate polyprenyltransferase: Daci_1016.
3) 4-Hydroxy-3-polyprenylbenzoate <=> 2-Polyprenylphenol. Reaction R04985. No gene is listed for this step.
4) 2-Polyprenylphenol <=> 2-Polyprenyl-6-hydroxyphenol. Reaction R08768. No gene is listed for this step.
5) 2-Polyprenyl-6-hydroxyphenol <=> 2-Polyprenyl-6-methoxyphenol. 2-Polyprenyl-6-hydroxyphenol + S-Adenosyl-L-methionine <=> 2-Polyprenyl-6-methoxyphenol + S-Adenosyl-L-homocysteine (R08769, EC 2.1.1.222). Catalysed by 2-polyprenyl-6-hydroxyphenyl methylase / 3-demethylubiquinone-9 3-methyltransferase: Daci_4717.
6) 2-Polyprenyl-6-methoxyphenol <=> 2-Methoxy-6-all-trans-polyprenyl-1,4-benzoquinol. Reaction R12658. No gene is listed for this step.
7) 2-Methoxy-6-all-trans-polyprenyl-1,4-benzoquinol <=> 5-Methoxy-2-methyl-3-(all-trans-polyprenyl)benzene-1,4-diol. S-Adenosyl-L-methionine + 2-Methoxy-6-all-trans-polyprenyl-1,4-benzoquinol <=> S-Adenosyl-L-homocysteine + 5-Methoxy-2-methyl-3-(all-trans-polyprenyl)benzene-1,4-diol (R09737, EC 2.1.1.201). Catalysed by demethylmenaquinone methyltransferase / 2-methoxy-6-polyprenyl-1,4-benzoquinol methylase: Daci_5461.
8) 5-Methoxy-2-methyl-3-(all-trans-polyprenyl)benzene-1,4-diol <=> 3-Demethylubiquinol. 5-Methoxy-2-methyl-3-(all-trans-polyprenyl)benzene-1,4-diol + Reduced acceptor + Oxygen <=> 3-Demethylubiquinol + Acceptor + H2O (R12067, EC 1.14.99.60). Catalysed by 3-demethoxyubiquinol 3-hydroxylase: Daci_5683.
9) 3-Demethylubiquinol <=> Ubiquinol. S-Adenosyl-L-methionine + 3-Demethylubiquinol <=> S-Adenosyl-L-homocysteine + Ubiquinol (R12657, EC 2.1.1.64). Catalysed by 2-polyprenyl-6-hydroxyphenyl methylase / 3-demethylubiquinone-9 3-methyltransferase: Daci_4717.

Pyridoxal phosphate biosynthesis, erythrose-4P => pyridoxal-P (module M00124, partly present):
1) D-Erythrose 4-phosphate <=> 4-Phospho-D-erythronate. Reaction R01825. No gene is listed for this step.
2) 4-Phospho-D-erythronate <=> 2-Oxo-3-hydroxy-4-phosphobutanoate. Reaction R04210. No gene is listed for this step.
3) 2-Oxo-3-hydroxy-4-phosphobutanoate <=> O-Phospho-4-hydroxy-L-threonine. O-Phospho-4-hydroxy-L-threonine + 2-Oxoglutarate <=> 2-Oxo-3-hydroxy-4-phosphobutanoate + L-Glutamate (R05085, EC 2.6.1.52). Catalysed by phosphoserine aminotransferase: Daci_4720.
4) O-Phospho-4-hydroxy-L-threonine <=> 2-Amino-3-oxo-4-phosphonooxybutyrate. O-Phospho-4-hydroxy-L-threonine + NAD+ <=> 2-Amino-3-oxo-4-phosphonooxybutyrate + NADH + H+ (R05681, EC 1.1.1.262). Catalysed by 4-hydroxythreonine-4-phosphate dehydrogenase: Daci_1980, Daci_4981, Daci_5505.
5) 2-Amino-3-oxo-4-phosphonooxybutyrate <=> 3-Amino-2-oxopropyl phosphate. 2-Amino-3-oxo-4-phosphonooxybutyrate <=> 3-Amino-2-oxopropyl phosphate + CO2 (R07406, EC 1.1.1.262). Catalysed by 4-hydroxythreonine-4-phosphate dehydrogenase: Daci_1980, Daci_4981, Daci_5505.
6) 3-Amino-2-oxopropyl phosphate <=> Pyridoxine phosphate. 3-Amino-2-oxopropyl phosphate + 1-Deoxy-D-xylulose 5-phosphate <=> Pyridoxine phosphate + Orthophosphate + 2 H2O (R05838, EC 2.6.99.2). Catalysed by pyridoxine 5-phosphate synthase: Daci_5258.
7) Pyridoxine phosphate <=> Pyridoxal phosphate. Pyridoxine phosphate + Oxygen <=> Hydrogen peroxide + Pyridoxal phosphate (R00278, EC 1.4.3.5). Catalysed by pyridoxamine 5'-phosphate oxidase: Daci_3944, Daci_4101.

Tyrosine degradation, tyrosine => homogentisate (module M00044, partly present):
1) L-Tyrosine <=> 3-(4-Hydroxyphenyl)pyruvate. Reaction R00734 (Daci_5769, Daci_0154, Daci_2805, Daci_5521, Daci_2171, Daci_4002), as in step 3 of module M00025.
2) 3-(4-Hydroxyphenyl)pyruvate <=> Homogentisate. 3-(4-Hydroxyphenyl)pyruvate + Oxygen <=> Homogentisate + CO2 (R02521, EC 1.13.11.27). Catalysed by 4-hydroxyphenylpyruvate dioxygenase: Daci_4443, Daci_4795.
3) Homogentisate <=> 4-Maleylacetoacetate. Reaction R02519. No gene is listed for this step.
4) 4-Maleylacetoacetate <=> 4-Fumarylacetoacetate (R03181, EC 5.2.1.2). Catalysed by maleylacetoacetate isomerase: Daci_3597.
5) 4-Fumarylacetoacetate <=> Acetoacetate + Fumarate. Acetoacetate + Fumarate <=> 4-Fumarylacetoacetate + H2O (R01364, EC 3.7.1.2). Catalysed by fumarylacetoacetase: Daci_2036; fumarylacetoacetate (FAA) hydrolase: Daci_1126.

Homoprotocatechuate degradation, homoprotocatechuate => 2-oxohept-3-enedioate (module M00533, partly present):
1) 3,4-Dihydroxyphenylacetate <=> 2-Hydroxy-5-carboxymethylmuconate semialdehyde. Reaction R03303. No gene is listed for this step.
2) 2-Hydroxy-5-carboxymethylmuconate semialdehyde <=> 5-Carboxymethyl-2-hydroxymuconate. 2-Hydroxy-5-carboxymethylmuconate semialdehyde + NAD+ + H2O <=> 5-Carboxymethyl-2-hydroxymuconate + NADH + H+ (R04418, EC 1.1.1.312, 1.2.1.60). Catalysed by 5-carboxymethyl-2-hydroxymuconic-semialdehyde dehydrogenase: Daci_0106; 2-hydroxy-4-carboxymuconate semialdehyde hemiacetal dehydrogenase: Daci_4444.
3) 5-Carboxymethyl-2-hydroxymuconate <=> 5-Carboxy-2-oxohept-3-enedioate (R04379, EC 5.3.3.10). Catalysed by 5-carboxymethyl-2-hydroxymuconate isomerase: Daci_0102, Daci_1831.
4) 5-Carboxy-2-oxohept-3-enedioate <=> 2-Hydroxyhepta-2,4-dienedioate. 5-Carboxy-2-oxohept-3-enedioate <=> 2-Hydroxyhepta-2,4-dienedioate + CO2 (R04380, EC 4.1.1.68). Catalysed by 5-oxopent-3-ene-1,2,5-tricarboxylate decarboxylase / 2-hydroxyhepta-2,4-diene-1,7-dioate isomerase: Daci_0107, Daci_0108.
5) 2-Hydroxyhepta-2,4-dienedioate <=> 2-Oxohept-3-enedioate. 2-Oxohept-3-enedioate <=> 2-Hydroxyhepta-2,4-dienedioate (R04134, EC 5.3.3.-). Catalysed by 5-oxopent-3-ene-1,2,5-tricarboxylate decarboxylase / 2-hydroxyhepta-2,4-diene-1,7-dioate isomerase: Daci_0107, Daci_0108.

Purine degradation, xanthine => urea (module M00546, partly present):
1) Xanthine <=> Urate. Reaction R02103 (Daci_3816, Daci_3817, Daci_5910, Daci_5909, Daci_3818), as in step 7 of module M00958.
2) Urate <=> 5-Hydroxyisourate. Urate + NADH + H+ + Oxygen <=> 5-Hydroxyisourate + NAD+ + H2O (R09514, EC 1.14.13.113). Catalysed by FAD-dependent urate hydroxylase: Daci_0532.
3) 5-Hydroxyisourate <=> 5-Hydroxy-2-oxo-4-ureido-2,5-dihydro-1H-imidazole-5-carboxylate. 5-Hydroxyisourate + H2O <=> 5-Hydroxy-2-oxo-4-ureido-2,5-dihydro-1H-imidazole-5-carboxylate (R06601, EC 3.5.2.17). Catalysed by 5-hydroxyisourate hydrolase: Daci_2121.
4) 5-Hydroxy-2-oxo-4-ureido-2,5-dihydro-1H-imidazole-5-carboxylate <=> (S)-Allantoin. Reaction R06604. No gene is listed for this step.
5) (S)-Allantoin <=> Allantoate. (S)-Allantoin + H2O <=> Allantoate (R02425, EC 3.5.2.5). Catalysed by allantoinase: Daci_2110.
6) Allantoate <=> Urea. Reaction R02422. No gene is listed for this step.

GABA (gamma-Aminobutyrate) shunt (module M00027, partly present):
1) L-Glutamate <=> 4-Aminobutanoate. Reaction R00261. No gene is listed for this step.
2) 4-Aminobutanoate <=> Succinate semialdehyde. 4-Aminobutanoate + 2-Oxoglutarate <=> Succinate semialdehyde + L-Glutamate (R01648, EC 2.6.1.19). Catalysed by 4-aminobutyrate aminotransferase: Daci_5049; 4-aminobutyrate aminotransferase / (S)-3-amino-2-methylpropionate transaminase / 5-aminovalerate transaminase: Daci_0137.
3) Succinate semialdehyde <=> Succinate. Succinate semialdehyde + NAD+ + H2O <=> Succinate + NADH + H+ (R00713, EC 1.2.1.16). Catalysed by succinate-semialdehyde dehydrogenase / glutarate-semialdehyde dehydrogenase: Daci_0100, Daci_2346, Daci_5050, Daci_5717. Alternatively: Succinate semialdehyde + NADP+ + H2O <=> Succinate + NADPH + H+ (R00714, EC 1.2.1.16, 1.2.1.79). Catalysed by succinate-semialdehyde dehydrogenase / glutarate-semialdehyde dehydrogenase: Daci_0100, Daci_2346, Daci_5050, Daci_5717.

C1-unit interconversion, prokaryotes (module M00140, partly present):
1) Tetrahydrofolate <=> 5,10-Methylenetetrahydrofolate. Reaction R00945 (Daci_3707, Daci_3712, Daci_4955), as in step 6 of module M00532.
2) 5,10-Methylenetetrahydrofolate <=> 5,10-Methenyltetrahydrofolate. 5,10-Methylenetetrahydrofolate + NADP+ <=> 5,10-Methenyltetrahydrofolate + NADPH (R01220, EC 1.5.1.5). Catalysed by methylenetetrahydrofolate dehydrogenase (NADP+) / methenyltetrahydrofolate cyclohydrolase: Daci_3983.
3) 5,10-Methenyltetrahydrofolate <=> 10-Formyltetrahydrofolate. 5,10-Methenyltetrahydrofolate + H2O <=> 10-Formyltetrahydrofolate + H+ (R01655, EC 3.5.4.9). Catalysed by methylenetetrahydrofolate dehydrogenase (NADP+) / methenyltetrahydrofolate cyclohydrolase: Daci_3983.
4) 10-Formyltetrahydrofolate <=> Tetrahydrofolate. Reaction R00943. No gene is listed for this step.

Isoleucine biosynthesis, pyruvate => 2-oxobutanoate (module M00535, partly present):
1) Pyruvate <=> (R)-2-Methylmalate. Reaction R07399. No gene is listed for this step.
2) (R)-2-Methylmalate <=> 2-Methylmaleate. (R)-2-Methylmalate <=> 2-Methylmaleate + H2O (R03896, EC 4.2.1.35). Catalysed by 3-isopropylmalate/(R)-2-methylmalate dehydratase large subunit: Daci_5235; 3-isopropylmalate/(R)-2-methylmalate dehydratase small subunit: Daci_5237.
3) 2-Methylmaleate <=> D-erythro-3-Methylmalate. 2-Methylmaleate + H2O <=> D-erythro-3-Methylmalate (R03898, EC 4.2.1.35). Catalysed by 3-isopropylmalate/(R)-2-methylmalate dehydratase large subunit: Daci_5235; 3-isopropylmalate/(R)-2-methylmalate dehydratase small subunit: Daci_5237.
4) D-erythro-3-Methylmalate <=> 2-Oxobutanoate. 2-Oxobutanoate + CO2 + NADH + H+ <=> D-erythro-3-Methylmalate + NAD+ (R00994, EC 1.1.1.85). Catalysed by 3-isopropylmalate dehydrogenase: Daci_5238.

Thiamine salvage pathway, HMP/HET => TMP (module M00899, partly present):
1) 5-(2-Hydroxyethyl)-4-methylthiazole <=> 4-Methyl-5-(2-phosphooxyethyl)thiazole. Reaction R04448. No gene is listed for this step.
2) New starting compound: 4-Amino-5-hydroxymethyl-2-methylpyrimidine <=> 4-Amino-2-methyl-5-(phosphooxymethyl)pyrimidine. ATP + 4-Amino-5-hydroxymethyl-2-methylpyrimidine <=> ADP + 4-Amino-2-methyl-5-(phosphooxymethyl)pyrimidine (R03471, EC 2.7.1.49). Catalysed by hydroxymethylpyrimidine/phosphomethylpyrimidine kinase: Daci_1570, Daci_3294.
3) 4-Amino-2-methyl-5-(phosphooxymethyl)pyrimidine <=> 4-Amino-5-hydroxymethyl-2-methylpyrimidine diphosphate. Reaction R04509 (Daci_1570, Daci_3294), as in step 7 of module M00895.
4) 4-Amino-5-hydroxymethyl-2-methylpyrimidine diphosphate + 4-Methyl-5-(2-phosphooxyethyl)thiazole <=> Thiamin monophosphate. 4-Amino-5-hydroxymethyl-2-methylpyrimidine diphosphate + 4-Methyl-5-(2-phosphooxyethyl)thiazole <=> Diphosphate + Thiamin monophosphate (R03223, EC 2.5.1.3). Catalysed by thiamine-phosphate pyrophosphorylase: Daci_3290.

C10-C20 isoprenoid biosynthesis, bacteria (module M00364, partly present):
1) Dimethylallyl diphosphate + Isopentenyl diphosphate <=> Geranyl diphosphate. Dimethylallyl diphosphate + Isopentenyl diphosphate <=> Diphosphate + Geranyl diphosphate (R01658, EC 2.5.1.1). Catalysed by farnesyl diphosphate synthase: Daci_2241.
2) Geranyl diphosphate + Isopentenyl diphosphate <=> trans,trans-Farnesyl diphosphate. Geranyl diphosphate + Isopentenyl diphosphate <=> Diphosphate + trans,trans-Farnesyl diphosphate (R02003, EC 2.5.1.10). Catalysed by farnesyl diphosphate synthase: Daci_2241.
3) trans,trans-Farnesyl diphosphate + Isopentenyl diphosphate <=> Geranylgeranyl diphosphate. Reaction R02061. No gene is listed for this step.

Methionine degradation (module M00035, partly present):
1) L-Methionine <=> S-Adenosyl-L-methionine. Orthophosphate + Diphosphate + S-Adenosyl-L-methionine <=> ATP + L-Methionine + H2O (R00177, EC 2.5.1.6). Catalysed by S-adenosylmethionine synthetase: Daci_5604.
2) S-Adenosyl-L-methionine <=> S-Adenosyl-L-homocysteine. Reaction R04858. No gene is listed for this step.
3) S-Adenosyl-L-homocysteine <=> L-Homocysteine. S-Adenosyl-L-homocysteine + H2O <=> Adenosine + L-Homocysteine (R00192, EC 3.13.2.1). Catalysed by adenosylhomocysteinase: Daci_5919.
4) L-Serine + L-Homocysteine <=> L-Cystathionine. Reaction R01290. No gene is listed for this step.

Polyamine biosynthesis, arginine => agmatine => putrescine => spermidine (module M00133, partly present):
1) L-Arginine <=> Agmatine. L-Arginine <=> Agmatine + CO2 (R00566, EC 4.1.1.19). Catalysed by arginine decarboxylase: Daci_2964.
2) Agmatine <=> Putrescine. Reaction R01157. No gene is listed for this step.
3) New starting compound: S-Adenosyl-L-methionine <=> S-Adenosylmethioninamine. Reaction R00178. No gene is listed for this step.
4) S-Adenosylmethioninamine + Putrescine <=> Spermidine. S-Adenosylmethioninamine + Putrescine <=> 5'-Methylthioadenosine + Spermidine (R01920, EC 2.5.1.16). Catalysed by spermidine synthase: Daci_0744, Daci_4785, Daci_5396.

Propanoyl-CoA metabolism, propanoyl-CoA => succinyl-CoA (module M00741, partly present):
1) Propanoyl-CoA <=> (S)-Methylmalonyl-CoA. ATP + Propanoyl-CoA + HCO3- <=> ADP + Orthophosphate + (S)-Methylmalonyl-CoA (R01859, EC 6.4.1.3). Catalysed by propionyl-CoA carboxylase alpha subunit: Daci_3756; propionyl-CoA carboxylase beta subunit: Daci_3755; acetyl-CoA/propionyl-CoA/long-chain acyl-CoA carboxylase, biotin carboxylase, biotin carboxyl carrier protein: Daci_5726.
2) (S)-Methylmalonyl-CoA <=> (R)-Methylmalonyl-CoA. Reaction R02765. No gene is listed for this step.
3) (R)-Methylmalonyl-CoA <=> Succinyl-CoA (R00833, EC 5.4.99.2). Catalysed by methylmalonyl-CoA mutase: Daci_3753.

GDP-DDmanHep biosynthesis, sedoheptulose-7P => GDP-DDmanHep (module M01028, partly present):
1) Sedoheptulose 7-phosphate <=> D-glycero-alpha-D-manno-Heptose 7-phosphate (R09769, EC 5.3.1.28). Catalysed by D-sedoheptulose 7-phosphate isomerase: Daci_1063.
2) D-glycero-alpha-D-manno-Heptose 7-phosphate <=> D-glycero-alpha-D-manno-Heptose 1,7-bisphosphate. Reaction R09770. No gene is listed for this step.
3) D-glycero-alpha-D-manno-Heptose 1,7-bisphosphate <=> D-glycero-alpha-D-manno-Heptose 1-phosphate. D-glycero-alpha-D-manno-Heptose 1,7-bisphosphate + H2O <=> D-glycero-alpha-D-manno-Heptose 1-phosphate + Orthophosphate (R09771, EC 3.1.3.83). Catalysed by D-glycero-D-manno-heptose 1,7-bisphosphate phosphatase: Daci_1290.
4) D-glycero-alpha-D-manno-Heptose 1-phosphate <=> GDP-D-glycero-alpha-D-manno-heptose. Reaction R09772. No gene is listed for this step.

Dimethylsulfoniopropionate (DMSP) degradation, demethylation pathway, DMSP => methanethiol (module M00990, partly present):
1) S,S-Dimethyl-beta-propiothetin <=> 3-(Methylthio)propanoate. Reaction R10333. No gene is listed for this step.
2) 3-(Methylthio)propanoate <=> 3-(Methylthio)propanoyl-CoA. ATP + 3-(Methylthio)propanoate + CoA <=> AMP + Diphosphate + 3-(Methylthio)propanoyl-CoA (R10820, EC 6.2.1.44). Catalysed by 3-(methylthio)propionyl---CoA ligase: Daci_3306, Daci_4824, Daci_5039.
3) 3-(Methylthio)propanoyl-CoA <=> 3-(Methylthio)acryloyl-CoA. 3-(Methylthio)propanoyl-CoA + Acceptor <=> 3-(Methylthio)acryloyl-CoA + Reduced acceptor (R11130, EC 1.3.99.41). Catalysed by 3-(methylsulfanyl)propanoyl-CoA dehydrogenase: Daci_1337, Daci_2393.
4) 3-(Methylthio)acryloyl-CoA <=> Methanethiol + Acetaldehyde. Reaction R10936. No gene is listed for this step.

Further reactions:
- (25R)-3alpha,7alpha,12alpha-Trihydroxy-5beta-cholestan-26-oyl-CoA <=> (25S)-3alpha,7alpha,12alpha-Trihydroxy-5beta-cholestan-26-oyl-CoA (R08734, EC 5.1.99.4). Catalysed by alpha-methylacyl-CoA racemase: Daci_0692, Daci_4825.
- (25R)-3alpha,7alpha-Dihydroxy-5beta-cholestanoyl-CoA <=> (25S)-3alpha,7alpha-Dihydroxy-5beta-cholestanoyl-CoA (R08739, EC 5.1.99.4). Catalysed by alpha-methylacyl-CoA racemase: Daci_0692, Daci_4825.
- Delta7-Avenasterol <=> 5-Dehydroavenasterol. Delta7-Avenasterol + 2 Ferrocytochrome b5 + Oxygen + 2 H+ <=> 5-Dehydroavenasterol + 2 Ferricytochrome b5 + 2 H2O (R07486, EC 1.14.19.20). Catalysed by Delta7-sterol 5-desaturase: Daci_1692.
- Episterol <=> 5-Dehydroepisterol. Episterol + 2 Ferrocytochrome b5 + Oxygen + 2 H+ <=> 5-Dehydroepisterol + 2 Ferricytochrome b5 + 2 H2O (R07491, EC 1.14.19.20). Catalysed by Delta7-sterol 5-desaturase: Daci_1692.
- 3-Hydroxypropionyl-CoA <=> Propenoyl-CoA. 3-Hydroxypropionyl-CoA <=> Propenoyl-CoA + H2O (R03045, EC 4.2.1.17). Catalysed by enoyl-CoA hydratase: Daci_1529.
- Propenoyl-CoA <=> Propanoyl-CoA. Propanoyl-CoA + NADP+ <=> Propenoyl-CoA + NADPH + H+ (R00919, EC 1.3.1.-). Catalysed by acrylyl-CoA reductase (NADPH): Daci_1223.
- 3-Methylfumaryl-CoA <=> (3S)-Citramalyl-CoA. 3-Methylfumaryl-CoA + H2O <=> (3S)-Citramalyl-CoA (R09282, EC 4.2.1.153). Catalysed by 3-methylfumaryl-CoA hydratase: Daci_0197.
- Lathosterol <=> 7-Dehydrocholesterol. Lathosterol + 2 Ferrocytochrome b5 + Oxygen + 2 H+ <=> 7-Dehydrocholesterol + 2 Ferricytochrome b5 + 2 H2O (R07215, EC 1.14.19.20). Catalysed by Delta7-sterol 5-desaturase: Daci_1692.
- 2-Hydroxymuconate <=> gamma-Oxalocrotonate (R03966, EC 5.3.2.6). Catalysed by 4-oxalocrotonate tautomerase: Daci_0663.
- 2-Hydroxy-5-methyl-cis,cis-muconate <=> 2-Oxo-5-methyl-cis-muconate (R05389, EC 5.3.2.6). Catalysed by 4-oxalocrotonate tautomerase: Daci_0663.
- 3-Oxo-OPC8-CoA <=> OPC6-CoA. OPC6-CoA + Acetyl-CoA <=> CoA + 3-Oxo-OPC8-CoA (R07891, EC 2.3.1.16). Catalysed by acetyl-CoA acyltransferase: Daci_1394, Daci_3314, Daci_4817, Daci_0695, Daci_1340.
- 3-Oxo-OPC6-CoA <=> OPC4-CoA. OPC4-CoA + Acetyl-CoA <=> CoA + 3-Oxo-OPC6-CoA (R07895, EC 2.3.1.16). Catalysed by acetyl-CoA acyltransferase: Daci_1394, Daci_3314, Daci_4817, Daci_0695, Daci_1340.
- 3-Oxo-OPC4-CoA <=> (+)-7-Isojasmonic acid CoA. (+)-7-Isojasmonic acid CoA + Acetyl-CoA <=> CoA + 3-Oxo-OPC4-CoA (R07899, EC 2.3.1.16). Catalysed by acetyl-CoA acyltransferase: Daci_1394, Daci_3314, Daci_4817, Daci_0695, Daci_1340.
- Acetoacetyl-CoA <=> (R)-3-Hydroxybutanoyl-CoA. (R)-3-Hydroxybutanoyl-CoA + NADP+ <=> Acetoacetyl-CoA + NADPH + H+ (R01977, EC 1.1.1.36). Catalysed by acetoacetyl-CoA reductase: Daci_3602.
- 2-Oxoglutarate <=> L-Glutamate. L-Glutamate + NADP+ + H2O <=> 2-Oxoglutarate + Ammonia + NADPH + H+ (R00248, EC 1.4.1.13, 1.4.1.3, 1.4.1.4). Catalysed by glutamate dehydrogenase (NAD(P)+): Daci_0211; glutamate dehydrogenase (NADP+): Daci_5140; glutamate synthase (NADPH) large chain: Daci_5558; glutamate synthase (NADPH) small chain: Daci_5557.
- D-Erythrose 4-phosphate + Glycerone phosphate <=> Sedoheptulose 1,7-bisphosphate. Sedoheptulose 1,7-bisphosphate <=> Glycerone phosphate + D-Erythrose 4-phosphate (R01829, EC 4.1.2.13). Catalysed by fructose-bisphosphate aldolase, class II: Daci_0935.
- 5'-Methylthioadenosine <=> 5-Methylthio-D-ribose. 5'-Methylthioadenosine + H2O <=> Adenine + 5-Methylthio-D-ribose (R01401, EC 3.2.2.9). Catalysed by adenosylhomocysteine nucleosidase: Daci_0953.
- 5'-Methylthioadenosine <=> S-Methyl-5-thio-D-ribose 1-phosphate. 5'-Methylthioadenosine + Orthophosphate <=> Adenine + S-Methyl-5-thio-D-ribose 1-phosphate (R01402, EC 2.4.2.28). Catalysed by purine-nucleoside/S-methyl-5'-thioadenosine phosphorylase / adenosine deaminase: Daci_3598.
- 1,2-Dihydroxy-5-(methylthio)pent-1-en-3-one <=> 4-Methylthio-2-oxobutanoic acid. 1,2-Dihydroxy-5-(methylthio)pent-1-en-3-one + Oxygen <=> 4-Methylthio-2-oxobutanoic acid + Formate (R07364, EC 1.13.11.54). Catalysed by 1,2-dihydroxy-3-keto-5-methylthiopentene dioxygenase: Daci_3175.
- 4-Methylthio-2-oxobutanoic acid <=> L-Methionine. 4-Methylthio-2-oxobutanoic acid + L-Glutamate <=> L-Methionine + 2-Oxoglutarate (R07396, EC 2.6.1.57). Catalysed by aromatic-amino-acid transaminase: Daci_2171, Daci_4002.
- Geranylgeranyl diphosphate <=> Prephytoene diphosphate. 2 Geranylgeranyl diphosphate <=> Diphosphate + Prephytoene diphosphate (R02065, EC 2.5.1.32). Catalysed by 15-cis-phytoene synthase: Daci_2572.
